Transport, Inner Membrane in Solidesulfovibrio magneticus RS-1
Subsystem of KBase model GCF_000010665.1, a genome-scale metabolic model of Solidesulfovibrio magneticus RS-1. It holds 26 reactions and 59 genes.
The model file names no subsystems; reactions are grouped by the subsystem or pathway that their identifiers have in BiGG, VMH, KEGG or MetaCyc, so a group may be only a fragment of its pathway.

1. Cob(1)alamin transport via ABC system, EC 3.6.3.33
   H2O [cytosol] + ATP [cytosol] + Cbl [extracellular space] → ADP [cytosol] + Phosphate [cytosol] + H+ [cytosol] + Cbl [cytosol]
   Genes: DMR_RS07170 and DMR_RS07160

2. D-glucosamine transport via PEP:Pyr PTS
   Phosphoenolpyruvate [cytosol] + GLUM [extracellular space] ⇌ Pyruvate [cytosol] + D-Glucosamine phosphate [cytosol]
   Genes: DMR_RS03610

3. D-fructose transport via PEP:Pyr PTS
   Phosphoenolpyruvate [cytosol] + D-Fructose [extracellular space] ⇌ Pyruvate [cytosol] + D-fructose-1-phosphate [cytosol]
   Genes: DMR_RS03610

4. mannitol transport via PEP:Pyr PTS
   Phosphoenolpyruvate [cytosol] + D-Mannitol [extracellular space] ⇌ Pyruvate [cytosol] + D-mannitol-1-phosphate [cytosol]
   Genes: DMR_RS03610

5. maltose transport via PEP:Pyr PTS
   Phosphoenolpyruvate [cytosol] + Maltose [extracellular space] ⇌ Pyruvate [cytosol] + maltose-6-phosphate [cytosol]
   Genes: DMR_RS03610

6. sucrose transport via PEP:Pyr PTS
   Phosphoenolpyruvate [cytosol] + Sucrose [extracellular space] ⇌ Pyruvate [cytosol] + 6-Phosphosucrose [cytosol]
   Genes: DMR_RS03610

7. Galactitol transport via PEP:Pyr PTS
   Phosphoenolpyruvate [cytosol] + Dulcose [extracellular space] ⇌ Pyruvate [cytosol] + Galactitol 1-phosphate [cytosol]
   Genes: DMR_RS03610

8. N-Acetyl-D-glucosamine transport via PEP:Pyr PTS
   Phosphoenolpyruvate [cytosol] + N-Acetyl-D-glucosamine [extracellular space] ⇌ Pyruvate [cytosol] + N-Acetyl-D-glucosamine 6-phosphate [cytosol]
   Genes: DMR_RS03610

9. arbutin transport via PEP:Pyr PTS
   Phosphoenolpyruvate [cytosol] + Ursin [extracellular space] ⇌ Pyruvate [cytosol] + Arbutin-6P [cytosol]
   Genes: DMR_RS03610

10. D-sorbitol transport via PEP:Pyr PTS
   Phosphoenolpyruvate [cytosol] + Sorbitol [extracellular space] ⇌ Pyruvate [cytosol] + Sorbitol 6-phosphate [cytosol]
   Genes: DMR_RS03610

11. D-mannose transport via PEP:Pyr PTS
   Phosphoenolpyruvate [cytosol] + D-Mannose [extracellular space] ⇌ Pyruvate [cytosol] + D-mannose-6-phosphate [cytosol]
   Genes: DMR_RS03620 or (DMR_RS12345 and DMR_RS03610 and DMR_RS12350)

12. D-glucose transport via PEP:Pyr PTS
   D-Glucose [extracellular space] + Phosphoenolpyruvate [cytosol] ⇌ Pyruvate [cytosol] + D-glucose-6-phosphate [cytosol]
   Genes: DMR_RS03610

13. trehalose transport via PEP:Pyr PTS
   Phosphoenolpyruvate [cytosol] + TRHL [extracellular space] ⇌ Pyruvate [cytosol] + Trehalose 6-phosphate [cytosol]
   Genes: DMR_RS03610

14. Succintate transport via proton symport (3 H)
   Succinate [extracellular space] + 3 H+ [extracellular space] ⇌ Succinate [cytosol] + 3 H+ [cytosol]
   Genes: DMR_RS02685

15. succinate transport via proton symport (2 H)
   Succinate [extracellular space] + 2 H+ [extracellular space] ⇌ Succinate [cytosol] + 2 H+ [cytosol]
   Genes: DMR_RS16160 and DMR_RS02700

16. nonpolar-amino-acid-transporting ATPase, EC 3.6.3.22
   H2O [cytosol] + ATP [cytosol] + L-Leucine [extracellular space] → ADP [cytosol] + Phosphate [cytosol] + H+ [cytosol] + L-Leucine [cytosol]
   Genes: (DMR_RS02775 and DMR_RS10810 and DMR_RS10670 and DMR_RS21530 and DMR_RS02740 and DMR_RS05165 and DMR_RS04385 and DMR_RS05535) or (DMR_RS10690 and DMR_RS05190 and DMR_RS18295 and DMR_RS05185 and DMR_RS06980 and DMR_RS06975 and DMR_RS21545 and DMR_RS02720 and DMR_RS02755 and DMR_RS05515 and DMR_RS04390 and DMR_RS01550) or (DMR_RS04395 and DMR_RS02730 and DMR_RS18290 and DMR_RS05175 and DMR_RS02765 and DMR_RS05525 and DMR_RS10680 and DMR_RS21535) or (DMR_RS02770 and DMR_RS05530 and DMR_RS10675 and DMR_RS10805 and DMR_RS05170 and DMR_RS21550 and DMR_RS04410 and DMR_RS02735) or (DMR_RS18285 and DMR_RS21540 and DMR_RS05180 and DMR_RS02760 and DMR_RS10685 and DMR_RS02725 and DMR_RS04400 and DMR_RS10795 and DMR_RS05520)

17. L-asparate transport via proton symport (3 H)
   L-Aspartate [extracellular space] + 3 H+ [extracellular space] ⇌ L-Aspartate [cytosol] + 3 H+ [cytosol]
   Genes: DMR_RS02685

18. Aspartate transport via proton symport (2 H)
   L-Aspartate [extracellular space] + 2 H+ [extracellular space] ⇌ L-Aspartate [cytosol] + 2 H+ [cytosol]
   Genes: DMR_RS16160 and DMR_RS02700

19. Fumarate transport via proton symport (2 H)
   2 H+ [extracellular space] + Fumarate [extracellular space] ⇌ 2 H+ [cytosol] + Fumarate [cytosol]
   Genes: DMR_RS16160 and DMR_RS02700

20. ATP phosphohydrolase (polar-amino-acid-importing), EC 3.6.3.21
   H2O [cytosol] + ATP [cytosol] + L-Aspartate [extracellular space] → ADP [cytosol] + Phosphate [cytosol] + L-Aspartate [cytosol] + H+ [cytosol]
   Genes: DMR_RS21150

21. ATP phosphohydrolase (polar-amino-acid-importing), EC 3.6.3.21
   H2O [cytosol] + ATP [cytosol] + L-Glutamate [extracellular space] → ADP [cytosol] + Phosphate [cytosol] + L-Glutamate [cytosol] + H+ [cytosol]
   Genes: DMR_RS21150

22. Malate transport via proton symport (2 H)
   2 H+ [extracellular space] + L-Malate [extracellular space] ⇌ 2 H+ [cytosol] + L-Malate [cytosol]
   Genes: DMR_RS16160 and DMR_RS02700

23. manganese transport in via proton symport, EC 2.A.55.-.-
   Mn2+ [extracellular space] + H+ [extracellular space] → Mn2+ [cytosol] + H+ [cytosol]
   Genes: DMR_RS20035 and DMR_RS04040

24. nonpolar-amino-acid-transporting ATPase, EC 3.6.3.22
   H2O [cytosol] + ATP [cytosol] + L-Isoleucine [extracellular space] → ADP [cytosol] + Phosphate [cytosol] + H+ [cytosol] + L-Isoleucine [cytosol]
   Genes: (DMR_RS02775 and DMR_RS10810 and DMR_RS10670 and DMR_RS21530 and DMR_RS02740 and DMR_RS05165 and DMR_RS04385 and DMR_RS05535) or (DMR_RS10690 and DMR_RS05190 and DMR_RS18295 and DMR_RS06980 and DMR_RS05185 and DMR_RS06975 and DMR_RS21545 and DMR_RS02720 and DMR_RS02755 and DMR_RS05515 and DMR_RS04390 and DMR_RS01550) or (DMR_RS04395 and DMR_RS18290 and DMR_RS02730 and DMR_RS05175 and DMR_RS02765 and DMR_RS10680 and DMR_RS05525 and DMR_RS21535) or (DMR_RS02770 and DMR_RS05530 and DMR_RS10675 and DMR_RS10805 and DMR_RS05170 and DMR_RS21550 and DMR_RS04410 and DMR_RS02735) or (DMR_RS18285 and DMR_RS02760 and DMR_RS21540 and DMR_RS05180 and DMR_RS10685 and DMR_RS02725 and DMR_RS04400 and DMR_RS05520 and DMR_RS10795)

25. ATP phosphohydrolase (polar-amino-acid-importing), EC 3.6.3.21, 7.4.2.1
   H2O [cytosol] + ATP [cytosol] + L-Glutamine [extracellular space] → ADP [cytosol] + Phosphate [cytosol] + L-Glutamine [cytosol] + H+ [cytosol]
   Genes: DMR_RS14770 and DMR_RS21145

26. nonpolar-amino-acid-transporting ATPase, EC 3.6.3.22
   H2O [cytosol] + ATP [cytosol] + L-Valine [extracellular space] → ADP [cytosol] + Phosphate [cytosol] + H+ [cytosol] + L-Valine [cytosol]
   Genes: (DMR_RS02775 and DMR_RS10810 and DMR_RS10670 and DMR_RS21530 and DMR_RS02740 and DMR_RS05165 and DMR_RS04385 and DMR_RS05535) or (DMR_RS10690 and DMR_RS05190 and DMR_RS18295 and DMR_RS05185 and DMR_RS06980 and DMR_RS06975 and DMR_RS21545 and DMR_RS02720 and DMR_RS02755 and DMR_RS05515 and DMR_RS04390 and DMR_RS01550) or (DMR_RS04395 and DMR_RS18290 and DMR_RS02730 and DMR_RS05175 and DMR_RS02765 and DMR_RS10680 and DMR_RS05525 and DMR_RS21535) or (DMR_RS02770 and DMR_RS05530 and DMR_RS10675 and DMR_RS05170 and DMR_RS10805 and DMR_RS21550 and DMR_RS04410 and DMR_RS02735) or (DMR_RS18285 and DMR_RS21540 and DMR_RS05180 and DMR_RS02760 and DMR_RS10685 and DMR_RS02725 and DMR_RS04400 and DMR_RS10795 and DMR_RS05520)

Genes: DMR_RS07170, DMR_RS07160, DMR_RS03610, DMR_RS02685, DMR_RS02775, DMR_RS10810, DMR_RS10670, DMR_RS21530, DMR_RS02740, DMR_RS05165, DMR_RS04385, DMR_RS05535, DMR_RS10690, DMR_RS05190, DMR_RS18295, DMR_RS05185, DMR_RS06980, DMR_RS06975, DMR_RS21545, DMR_RS02720, DMR_RS02755, DMR_RS05515, DMR_RS04390, DMR_RS01550, DMR_RS04395, DMR_RS02730, DMR_RS18290, DMR_RS05175, DMR_RS02765, DMR_RS05525, DMR_RS10680, DMR_RS21535, DMR_RS02770, DMR_RS05530, DMR_RS10675, DMR_RS10805, DMR_RS05170, DMR_RS21550, DMR_RS04410, DMR_RS02735, DMR_RS18285, DMR_RS21540, DMR_RS05180, DMR_RS02760, DMR_RS10685, DMR_RS02725, DMR_RS04400, DMR_RS10795, DMR_RS05520, DMR_RS16160, DMR_RS02700, DMR_RS21150, DMR_RS03620, DMR_RS12345, DMR_RS12350, DMR_RS20035, DMR_RS04040, DMR_RS14770, DMR_RS21145